De Novo Triacylglycerol Biosynthesis TG(10:0/i-12:0/i-20:0) (SMP0105144, PW106185)

Organism: Rattus norvegicus
Category: Metabolic

Summary:
A triglyceride (TG, triacylglycerol, TAG, or triacylglyceride) is an ester derived from glycerol and three fatty acids. Triglycerides are the main constituents of body fat in humans and other animals, as well as vegetable fat. They are also present in the blood to enable the bidirectional transference of adipose fat and blood glucose from the liver, and are a major component of human skin oils (Wikipedia). De novo biosynthesis of triglycerides is also known as the phosphatidic acid pathway, and it is mainly associated with the liver and adipose tissue. All membrane-localized enzymes are coloured dark green in the image. First, dihydroxyacetone phosphate (or glycerone phosphate) from glycolysis is used by the cytosolic enzyme glycerol-3-phosphate dehydrogenase [NAD(+)] to synthesize sn-glycerol 3-phosphate. Second, the mitochondrial outer membrane enzyme glycerol-3-phosphate acyltransferase esterifies an acyl-group to the sn-1 position of sn-glycerol 3-phosphate to form 1-acyl-sn-glycerol 3-phosphate (lysophosphatidic acid or LPA). The next three steps are localized to the endoplasmic reticulum membrane. The enzyme 1-acyl-sn-glycerol-3-phosphate acyltransferase converts LPA into phosphatidic acid (1,2-diacyl-sn-glycerol 3-phosphate) by esterifying an acyl-group to the sn-2 position of the glycerol backbone. Next, magnesium-dependent phosphatidate phosphatase catalyzes the conversion of phosphatidic acid into diacylglycerol. Last, the enzyme diacylglycerol O-acyltransferase synthesizes triacylglycerol from diacylglycerol and a fatty acyl-CoA.

Reactions:
1. NADH + Dihydroxyacetone phosphate + Hydrogen Ion => NAD + Glycerol 3-phosphate; catalyst: Glycerol-3-phosphate dehydrogenase [NAD(+)], cytoplasmic (Gpd1l)
2. Decanoyl-CoA + Glycerol 3-phosphate => Coenzyme A + LPA(10:0/0:0); catalyst: Glycerol-3-phosphate acyltransferase 2, mitochondrial (Gpat2)
3. Transport: LPA(10:0/0:0) [Mitochondrial Outer Membrane] => LPA(10:0/0:0) [Endoplasmic Reticulum Membrane]
4. Isododecanoyl-CoA + LPA(10:0/0:0) => Coenzyme A + PA(10:0/i-12:0); catalyst: 1-acylglycerol-3-phosphate O-acyltransferase 1
5. Water + PA(10:0/i-12:0) => DG(10:0/i-12:0/0:0) + Phosphate; catalyst: Lipin 2
6. DG(10:0/i-12:0/0:0) + Isoeicosanoyl-CoA => Coenzyme A + TG(10:0/i-12:0/i-20:0); catalyst: Diacylglycerol O-acyltransferase (Dgat1)

Linked pathways:
Glycolysis via Dihydroxyacetone phosphate

Proteins:
Glycerol-3-phosphate dehydrogenase [NAD(+)] (Gpd1l, D3ZAP9); Glycerol-3-phosphate acyltransferase 2, mitochondrial (Gpat2, D3ZI76); 1-acylglycerol-3-phosphate O-acyltransferase 1; Lipin 2; Diacylglycerol O-acyltransferase 1 (Dgat1, Q9ERM3)

Metabolites:
Coenzyme A; DG(10:0/i-12:0/0:0); Decanoyl-CoA; Dihydroxyacetone phosphate; Glycerol 3-phosphate; Hydrogen Ion; Isododecanoyl-CoA; Isoeicosanoyl-CoA; LPA(10:0/0:0); NAD; NADH; PA(10:0/i-12:0); Phosphate; TG(10:0/i-12:0/i-20:0); Water